Gut microbiome atlas model msp_0287: Alanine, aspartate and glutamate metabolism
Organism: Alistipes ihumii (metagenomic species pangenome msp_0287)
15 reactions.
The model file names no subsystems; reactions are grouped by the subsystem or pathway that their identifiers have in BiGG, VMH, KEGG or MetaCyc, so a group may be only a fragment of its pathway.

- H2O + 2-Oxoglutaramate -> NH3 + 2-Oxoglutarate in the cytosol. 2-Oxoglutaramate amidohydrolase (EC 3.5.1.3), no gene assigned.
- NADPH + 2-Oxoglutarate + L-Glutamine + H+ -> NADP + 2 L-Glutamate in the cytosol. L-Glutamate:NADP+ oxidoreductase (transaminating) (EC 1.4.1.13), no gene assigned.
- ATP + NH3 + L-Glutamate -> ADP + Phosphate + L-Glutamine + H+ in the cytosol. L-Glutamate:ammonia ligase (ADP-forming) (EC 6.3.1.2), no gene assigned.
- H2O + L-Glutamine -> NH3 + L-Glutamate in the cytosol. L-Glutamine amidohydrolase (EC 3.5.1.2, 3.5.1.38, 6.3.5.5), no gene assigned.
- L-Glutamate + H+ -> CO2 + GABA in the cytosol. L-Glutamate 1-carboxy-lyase (EC 4.1.1.15, 4.1.1.19), no gene assigned.
- 2-Oxoglutarate + GABA <-> L-Glutamate + 4-Oxobutanoate in the cytosol. 4-Aminobutanoate:2-oxoglutarate aminotransferase (EC 2.6.1.19), no gene assigned.
- 2-Oxoglutarate + L-Aspartate <-> L-Glutamate + Oxaloacetate in the cytosol. L-Aspartate:2-oxoglutarate aminotransferase (EC 2.6.1.1), no gene assigned.
- NADPH + NH3 + 2-Oxoglutarate + H+ -> H2O + NADP + L-Glutamate in the cytosol. L-Glutamate:NADP+ oxidoreductase (deaminating) (EC 1.4.1.3, 1.4.1.4), no gene assigned.
- H2O + 2-Oxosuccinamate -> NH3 + Oxaloacetate in the cytosol. 2-Oxosuccinamate amidohydrolase (EC 3.5.1.3), no gene assigned.
- H2O + O2 + L-Aspartate -> NH3 + H2O2 + Oxaloacetate in the cytosol. L-Aspartic acid:oxygen oxidoreductase (deaminating) (EC 1.4.3.2, 1.4.3.16), no gene assigned.
- ATP + NH3 + L-Aspartate -> PPi + AMP + L-Asparagine in the cytosol. L-Aspartate:ammonia ligase (AMP-forming) (EC 6.3.1.1), no gene assigned.
- H2O + L-Asparagine -> NH3 + L-Aspartate in the cytosol. L-Asparagine amidohydrolase (EC 3.5.1.1, 3.5.1.38), no gene assigned.
- L-Aspartate -> NH3 + Fumarate in the cytosol. L-Aspartate ammonia-lyase (EC 3.5.1.38, 4.3.1.1), no gene assigned.
- ATP + L-Aspartate + Citrulline <-> PPi + AMP + L-Argininosuccinate in the cytosol. L-Citrulline:L-aspartate ligase (AMP-forming) (EC 6.3.4.5), no gene assigned.
- L-Argininosuccinate -> L-Arginine + Fumarate in the cytosol. N-(L-Argininosuccinate) arginie-lyase (EC 4.3.2.1), no gene assigned.